ethanol degradation I in an organism or community that the file does not name
Subsystem of filtered-Reactions.tbl (DriesClose/Validation-PaRMMoSaHN), a genome-scale metabolic model of an organism or community that the file does not name. It holds 17 reactions and 5 genes.

1. Ethanol:NAD+ oxidoreductase (rxn00543_c0), EC 1.1.1.1
   NAD + Ethanol <=> H+ + NADH + Acetaldehyde  (cytosol)
   Genes: KMAKEL_11665

2. Glycerol:NAD+ oxidoreductase (rxn00763_c0), EC 1.1.1.1
   NAD + Glycerol <=> H+ + NADH + D-Glyceraldehyde  (cytosol)
   Genes: KMAKEL_11665

3. Retinol:NAD+ oxidoreductase (rxn01530_c0), EC 1.1.1.1
   NAD + Retinol <=> H+ + NADH + Retinal  (cytosol)
   Genes: KMAKEL_11665

4. Propane-1,3-diol:NAD+ 1-oxidoreductase (rxn01710_c0), EC 1.1.1.1
   H+ + NADH + Propanal <=> NAD + Optal  (cytosol)
   Genes: KMAKEL_07150 or KMAKEL_11665 or KMAKEL_13690 or KMAKEL_18435 or KMAKEL_18440

5. Phenylethylalcohol:NAD+ oxidoreductase (rxn01902_c0), EC 1.1.1.1
   NAD + 2-phenylethanol <=> H+ + NADH + alpha-Tolualdehyde  (cytosol)
   Genes: KMAKEL_11665

6. 4-Hydroxyphenylethanol:NAD+ oxidoreductase (rxn02996_c0), EC 1.1.1.1
   NAD + Tyrosol <=> H+ + NADH + 4-Hydroxyphenylacetaldehyde  (cytosol)
   Genes: KMAKEL_11665

7. rxn03282 (rxn03282_c0), EC 1.1.1.1
   NAD + 5beta-Cholestane-3alpha,7alpha,26-triol <=> H+ + NADH + 3alpha,7alpha-Dihydroxy-5beta-cholestan-26-al  (cytosol)
   Genes: KMAKEL_11665

8. 3,4-Dihydroxyphenylethyleneglycol:NAD+ oxidoreductase (rxn03333_c0), EC 1.1.1.1
   NAD + 3,4-Dihydroxyphenylethyleneglycol <=> H+ + NADH + 3,4-Dihydroxymandelaldehyde  (cytosol)
   Genes: KMAKEL_11665

9. 3-Methylbutanol:NAD(P) oxidoreductase (rxn03955_c0), EC 1.1.1.1
   NAD + Isoamyl alcohol <=> H+ + NADH + 3-Methylbutanal  (cytosol)
   Genes: KMAKEL_11665

10. 1-hydroxymethylnaphthalene:NAD+ oxidoreductase (rxn04726_c0), EC 1.1.1.1
   NAD + 1-Naphthalenemethanol <=> H+ + NADH + 1-Naphthaldehyde  (cytosol)
   Genes: KMAKEL_11665

11. (2-naphthyl)methanol:NAD+ oxidoreductase (rxn04736_c0), EC 1.1.1.1
   NAD + (2-Naphthyl)methanol <=> H+ + NADH + 2-Naphthaldehyde  (cytosol)
   Genes: KMAKEL_11665

12. Trichloroethanol:NAD+ oxidoreductase (rxn04908_c0), EC 1.1.1.1
   H+ + NADH + Chloral hydrate => H2O + NAD + Trichloroethanol  (cytosol)
   Genes: KMAKEL_11665

13. alcophosphamide:NAD+ oxidoreductase (rxn11809_c0), EC 1.1.1.1
   H+ + NADH + Aldophosphamide <=> NAD + Alcophosphamide  (cytosol)
   Genes: KMAKEL_11665

14. 2-phenyl-1,3-propanediol monocarbamate:NAD+ oxidoreductase (rxn11834_c0), EC 1.1.1.1
   NAD + 2-Phenyl-1,3-propanediol monocarbamate <=> H+ + NADH + 3-Carbamoyl-2-phenylpropionaldehyde  (cytosol)
   Genes: KMAKEL_11665

15. 4-hydroxy-5-phenyltetrahydro-1,3-oxazin-2-one:NAD+ oxidoreductase (rxn11838_c0), EC 1.1.1.1
   NAD + 4-Hydroxy-5-phenyltetrahydro-1,3-oxazin-2-one <=> H+ + NADH + 5-Phenyl-1,3-oxazinane-2,4-dione  (cytosol)
   Genes: KMAKEL_11665

16. trans-3-Chloro-2-propene-1-ol:NAD+ oxidoreductase (rxn14054_c0), EC 1.1.1.1
   NAD + trans-3-Chloro-2-propene-1-ol <=> H+ + NADH + 3-Chloroallyl aldehyde  (cytosol)
   Genes: KMAKEL_11665

17. cis-3-Chloro-2-propene-1-ol:NAD+ oxidoreductase (rxn14089_c0), EC 1.1.1.1
   NAD + cis-3-Chloro-2-propene-1-ol <=> H+ + NADH + cis-3-Chloroallyl aldehyde  (cytosol)
   Genes: KMAKEL_11665